drosopterin and aurodrosopterin biosynthesis in an organism or community that the file does not name
Subsystem of filtered-Reactions.tbl (DriesClose/Validation-PaRMMoSaHN), a genome-scale metabolic model of an organism or community that the file does not name. It holds 6 reactions and 2 genes.

1. GTP 7,8-8,9-dihydrolase, EC 3.5.4.16
   H2O + GTP => 2 H+ + Formate + 7,8-Dihydroneopterin 3'-triphosphate  (cytosol)
   Genes: KMAKEL_00890

2. formamidopyrimidine nucleoside triphosphate amidohydrolase, EC 3.5.4.16
   H2O + Formamidopyrimidine nucleoside triphosphate <=> H+ + Formate + 2,5-Diaminopyrimidine nucleoside triphosphate  (cytosol)
   Genes: KMAKEL_00890

3. 2,5-Diaminopyrimidine nucleoside triphosphate mutase, EC 3.5.4.16
   2,5-Diaminopyrimidine nucleoside triphosphate <=> 2,5-Diamino-6-(5'-triphosphoryl-3',4'-trihydroxy-2'-oxopentyl)- amino-4-oxopyrimidine  (cytosol)
   Genes: KMAKEL_00890

4. 2-Amino-4-hydroxy-6-(erythro-1,2,3-trihydroxypropyl) dihydropteridine triphosphate hydrolase, EC 3.5.4.16
   2,5-Diamino-6-(5'-triphosphoryl-3',4'-trihydroxy-2'-oxopentyl)- amino-4-oxopyrimidine => H2O + 7,8-Dihydroneopterin 3'-triphosphate  (cytosol)
   Genes: KMAKEL_00890

5. GTP 8,9-hydrolase, EC 3.5.4.16
   H2O + GTP => H+ + Formamidopyrimidine nucleoside triphosphate  (cytosol)
   Genes: KMAKEL_00890

6. Guanine aminohydrolase, EC 3.5.4.3
   H+ + H2O + Guanine => NH3 + XAN  (cytosol)
   Genes: KMAKEL_05615